One subsystem of blankName (QuantitativeBiology/ai-hackathon-humangem), a genome-scale metabolic model of Homo sapiens: 33 reactions and 16 genes.

1. MAR01847, EC 3.1.6.2
   H2O + sulfoglycolithocholate → glycolithocholate + H+ + sulfate  (cytosol)
   Genes: STS
   Evidence: PMID 1606923, 10049998

2. Cholate:CoA ligase (AMP-forming), EC 6.2.1.7
   ATP + cholate + CoA → AMP + choloyl-CoA + PPi  (endoplasmic reticulum)
   Genes: SLC27A5 or SLC27A2
   Evidence: PMID 10749848, 10884298, 438652

3. MAR01875
   cholate [extracellular] + GSH [cytosol] + HCO3- [cytosol] ⇌ cholate [cytosol] + GSH [extracellular] + HCO3- [extracellular]
   Genes: SLC7A9 or SLCO1A2 or SLCO1B3
   Evidence: PMID 11076394, 11076396, 14579113

4. MAR01880
   cholate [extracellular] + glutathionyl-leukotriene C4 [cytosol] + HCO3- [cytosol] ⇌ cholate [cytosol] + glutathionyl-leukotriene C4 [extracellular] + HCO3- [extracellular]
   Genes: SLC7A9 or SLCO1A2 or SLCO1B3
   Evidence: PMID 11076394, 11076396, 14579113

5. MAR01881
   cholate [extracellular] + HCO3- [cytosol] + S-glutathionyl-2-4-dinitrobenzene [cytosol] ⇌ cholate [cytosol] + HCO3- [extracellular] + S-glutathionyl-2-4-dinitrobenzene [extracellular]
   Genes: SLC7A9 or SLCO1A2 or SLCO1B3
   Evidence: PMID 11076394, 11076396, 14579113

6. MAR01882
   cholate [extracellular] + HCO3- [cytosol] + S-glutathionyl-ethacrynic acid [cytosol] ⇌ cholate [cytosol] + HCO3- [extracellular] + S-glutathionyl-ethacrynic acid [extracellular]
   Genes: SLC7A9 or SLCO1A2 or SLCO1B3
   Evidence: PMID 11076394, 11076396, 14579113

7. MAR01876
   glycocholate [extracellular] + GSH [cytosol] + HCO3- [cytosol] ⇌ glycocholate [cytosol] + GSH [extracellular] + HCO3- [extracellular]
   Genes: SLC7A9 or SLCO1A2 or SLCO1B3
   Evidence: PMID 11076394, 11076396, 14579113

8. MAR01868
   ATP [cytosol] + glycocholate [cytosol] + H2O [cytosol] → ADP [cytosol] + glycocholate [extracellular] + H+ [cytosol] + Pi [cytosol]
   Genes: ABCB11 or ABCC3 or ABCC4 or SLC51A or SLC51B or ABCC11
   Evidence: PMID 12663868, 17404808, 11076396

9. MAR01862
   glycocholate [extracellular] + Na+ [extracellular] → glycocholate [cytosol] + Na+ [cytosol]
   Genes: SLC10A1 or SLC10A2
   Evidence: PMID 15297262

10. MAR01883
   glutathionyl-leukotriene C4 [cytosol] + glycocholate [extracellular] + HCO3- [cytosol] ⇌ glutathionyl-leukotriene C4 [extracellular] + glycocholate [cytosol] + HCO3- [extracellular]
   Genes: SLC7A9 or SLCO1A2 or SLCO1B3
   Evidence: PMID 11076394, 11076396, 14579113

11. MAR01886
   chenodiol [extracellular] + glutathionyl-leukotriene C4 [cytosol] + HCO3- [cytosol] ⇌ chenodiol [cytosol] + glutathionyl-leukotriene C4 [extracellular] + HCO3- [extracellular]
   Genes: SLC7A9 or SLCO1A2 or SLCO1B3
   Evidence: PMID 11076394, 11076396, 14579113

12. MAR01853
   ATP [cytosol] + chenodiol [cytosol] + H2O [cytosol] → ADP [cytosol] + chenodiol [extracellular] + H+ [cytosol] + Pi [cytosol]
   Genes: ABCC2 or ABCC1
   Evidence: PMID 14716480, 15209530, 15297262

13. MAR01864
   chenodiol [extracellular] + 2 Na+ [extracellular] → chenodiol [cytosol] + 2 Na+ [cytosol]
   Genes: SLC10A1 or SLC10A2
   Evidence: PMID 11076396, 11819755, 17404808, 6384004

14. MAR01887
   chenodiol [extracellular] + HCO3- [cytosol] + S-glutathionyl-2-4-dinitrobenzene [cytosol] ⇌ chenodiol [cytosol] + HCO3- [extracellular] + S-glutathionyl-2-4-dinitrobenzene [extracellular]
   Genes: SLC7A9 or SLCO1A2 or SLCO1B3
   Evidence: PMID 11076394, 11076396, 14579113

15. MAR01888
   chenodiol [extracellular] + HCO3- [cytosol] + S-glutathionyl-ethacrynic acid [cytosol] ⇌ chenodiol [cytosol] + HCO3- [extracellular] + S-glutathionyl-ethacrynic acid [extracellular]
   Genes: SLC7A9 or SLCO1A2 or SLCO1B3
   Evidence: PMID 11076394, 11076396, 14579113

16. MAR01877
   GSH [cytosol] + HCO3- [cytosol] + taurocholate [extracellular] ⇌ GSH [extracellular] + HCO3- [extracellular] + taurocholate [cytosol]
   Genes: SLC7A9 or SLCO1A2 or SLCO1B3
   Evidence: PMID 11076394, 11076396, 14579113

17. MAR01879
   GSH [cytosol] + HCO3- [cytosol] + taurochenodeoxycholate [extracellular] ⇌ GSH [extracellular] + HCO3- [extracellular] + taurochenodeoxycholate [cytosol]
   Genes: SLC7A9 or SLCO1A2 or SLCO1B3
   Evidence: PMID 11076394, 11076396, 14579113

18. MAR01884
   glycocholate [extracellular] + HCO3- [cytosol] + S-glutathionyl-2-4-dinitrobenzene [cytosol] ⇌ glycocholate [cytosol] + HCO3- [extracellular] + S-glutathionyl-2-4-dinitrobenzene [extracellular]
   Genes: SLC7A9 or SLCO1A2 or SLCO1B3
   Evidence: PMID 11076394, 11076396, 14579113

19. MAR01885
   glycocholate [extracellular] + HCO3- [cytosol] + S-glutathionyl-ethacrynic acid [cytosol] ⇌ glycocholate [cytosol] + HCO3- [extracellular] + S-glutathionyl-ethacrynic acid [extracellular]
   Genes: SLC7A9 or SLCO1A2 or SLCO1B3
   Evidence: PMID 11076394, 11076396, 14579113

20. MAR01889
   glutathionyl-leukotriene C4 [cytosol] + HCO3- [cytosol] + taurocholate [extracellular] ⇌ glutathionyl-leukotriene C4 [extracellular] + HCO3- [extracellular] + taurocholate [cytosol]
   Genes: SLC7A9 or SLCO1A2 or SLCO1B3
   Evidence: PMID 11076394, 11076396, 14579113

21. MAR01892
   glutathionyl-leukotriene C4 [cytosol] + HCO3- [cytosol] + taurochenodeoxycholate [extracellular] ⇌ glutathionyl-leukotriene C4 [extracellular] + HCO3- [extracellular] + taurochenodeoxycholate [cytosol]
   Genes: SLC7A9 or SLCO1A2 or SLCO1B3
   Evidence: PMID 11076394, 11076396, 14579113

22. MAR01890
   HCO3- [cytosol] + S-glutathionyl-2-4-dinitrobenzene [cytosol] + taurocholate [extracellular] ⇌ HCO3- [extracellular] + S-glutathionyl-2-4-dinitrobenzene [extracellular] + taurocholate [cytosol]
   Genes: SLC7A9 or SLCO1A2 or SLCO1B3
   Evidence: PMID 11076394, 11076396, 14579113

23. MAR01891
   HCO3- [cytosol] + S-glutathionyl-ethacrynic acid [cytosol] + taurocholate [extracellular] ⇌ HCO3- [extracellular] + S-glutathionyl-ethacrynic acid [extracellular] + taurocholate [cytosol]
   Genes: SLC7A9 or SLCO1A2 or SLCO1B3
   Evidence: PMID 11076394, 11076396, 14579113

24. MAR01893
   HCO3- [cytosol] + S-glutathionyl-2-4-dinitrobenzene [cytosol] + taurochenodeoxycholate [extracellular] ⇌ HCO3- [extracellular] + S-glutathionyl-2-4-dinitrobenzene [extracellular] + taurochenodeoxycholate [cytosol]
   Genes: SLC7A9 or SLCO1A2 or SLCO1B3
   Evidence: PMID 11076394, 11076396, 14579113

25. MAR01894
   HCO3- [cytosol] + S-glutathionyl-ethacrynic acid [cytosol] + taurochenodeoxycholate [extracellular] ⇌ HCO3- [extracellular] + S-glutathionyl-ethacrynic acid [extracellular] + taurochenodeoxycholate [cytosol]
   Genes: SLC7A9 or SLCO1A2 or SLCO1B3
   Evidence: PMID 11076394, 11076396, 14579113

26. MAR01872
   ATP [cytosol] + H2O [cytosol] + taurochenodeoxycholate [cytosol] → ADP [cytosol] + H+ [cytosol] + Pi [cytosol] + taurochenodeoxycholate [extracellular]
   Genes: ABCB11 or ABCC1 or ABCC3 or ABCC4 or SLC51A or SLC51B
   Evidence: PMID 12663868, 17404808, 11076396

27. MAR01866
   2 Na+ [extracellular] + taurochenodeoxycholate [extracellular] → 2 Na+ [cytosol] + taurochenodeoxycholate [cytosol]
   Genes: SLC10A1 or SLC10A2
   Evidence: PMID 11076396, 11819755, 17404808, 6384004

28. MAR01870
   ATP [cytosol] + H2O [cytosol] + taurocholate [cytosol] → ADP [cytosol] + H+ [cytosol] + Pi [cytosol] + taurocholate [extracellular]
   Genes: ABCB11 or ABCC3 or ABCC4 or SLC51A or SLC51B or ABCC11
   Evidence: PMID 12663868, 17404808, 11076396

29. MAR01865
   2 Na+ [extracellular] + taurocholate [extracellular] → 2 Na+ [cytosol] + taurocholate [cytosol]
   Genes: SLC10A1 or SLC10A2
   Evidence: PMID 11076396, 11819755, 17404808, 6384004

30. MAR01863
   glycocholate [extracellular] + 2 Na+ [extracellular] → glycocholate [cytosol] + 2 Na+ [cytosol]
   Genes: SLC10A1 or SLC10A2
   Evidence: PMID 11076396, 11819755, 17404808, 6384004

31. MAR01896
   ATP [cytosol] + bilirubin-bisglucuronoside [cytosol] + H2O [cytosol] → ADP [cytosol] + bilirubin-bisglucuronoside [extracellular] + H+ [cytosol] + Pi [cytosol]
   Genes: ABCC2 or ABCC1 or ABCC3
   Evidence: PMID 16983557, 16847695

32. MAR01867
   glycochenodeoxycholate [extracellular] + 2 Na+ [extracellular] → glycochenodeoxycholate [cytosol] + 2 Na+ [cytosol]
   Genes: SLC10A1 or SLC10A2
   Evidence: PMID 11076396, 11819755, 17404808, 6384004

33. MAR01874
   ATP [cytosol] + glycochenodeoxycholate [cytosol] + H2O [cytosol] → ADP [cytosol] + glycochenodeoxycholate [extracellular] + H+ [cytosol] + Pi [cytosol]
   Genes: ABCB11 or ABCC3 or ABCC4 or SLC51A or SLC51B
   Evidence: PMID 12663868, 17404808, 11076396

Subsystem: Bile acid recycling